AGORA2 Bacteroides stercoris CC31F: Transport, periplasmatic (part 2 of 2)
Organism: Bacteroides stercoris CC31F
234 reactions.

reaction | equation | compartment | EC | gene rule | PMID
ISOCAPRtex: Isocaproate diffusion extracellular to periplasm | Isocaproate [extracellular space] <=> Isocaproate [periplasm] | several | - | - | -
ISOCAPRt2rpp: Isocaproate transport via proton symport, periplasmatic | H+ [periplasm] + Isocaproate [periplasm] <=> H+ [cytosol] + Isocaproate [cytosol] | several | - | - | -
ISOVALtex: Isovalerate, 3-Methylbutanoate diffusion extracellular to periplasm | Isovalerate, 3-Methylbutanoate [extracellular space] <=> Isovalerate, 3-Methylbutanoate [periplasm] | several | - | - | -
ISOVALt2rpp: Isovalerate transport via proton symport, periplasmatic | H+ [periplasm] + Isovalerate, 3-Methylbutanoate [periplasm] <=> H+ [cytosol] + Isovalerate, 3-Methylbutanoate [cytosol] | several | - | - | -
KESTOPTtex: Kestopentaose (4 fru, 1 glc inulin-type fructo-oligosaccharide) diffusion extracellular to periplasm | Kestopentaose (4 fru, 1 glc inulin-type fructo-oligosaccharide) [extracellular space] <=> Kestopentaose (4 fru, 1 glc inulin-type fructo-oligosaccharide) [periplasm] | several | - | - | -
Ktex: potassium diffusion extracellular to periplasm | potassium [extracellular space] <=> potassium [periplasm] | several | - | - | -
Kt1rpp: potassium transport via uniport reversible (facilitated diffusion), periplasmatic | potassium [periplasm] <=> potassium [cytosol] | several | - | - | -
Kt3pp: potassium proton antiporter irreversible, periplasmatic | H+ [periplasm] + potassium [cytosol] => H+ [cytosol] + potassium [periplasm] | several | - | - | -
LACTLtex: Lactulose diffusion extracellular to periplasm | Lactulose [extracellular space] <=> Lactulose [periplasm] | several | - | - | -
LAC_Dtex: D-lactate diffusion extracellular to periplasm | D-lactate [extracellular space] <=> D-lactate [periplasm] | several | - | - | -
D_LACt2pp: D-Lactate Transport via Proton Symport, periplasmatic | H+ [periplasm] + D-lactate [periplasm] <=> H+ [cytosol] + D-lactate [cytosol] | several | - | - | -
LCTStex: Lactose diffusion extracellular to periplasm | Lactose [extracellular space] <=> Lactose [periplasm] | several | - | - | -
LCTSabcpp: lactose transport via ABC system (import), periplasmatic | ATP [cytosol] + H2O [cytosol] + Lactose [periplasm] => ADP [cytosol] + H+ [cytosol] + Lactose [cytosol] + phosphate [cytosol] | several | - | - | -
LEU_Ltex: L-leucine diffusion extracellular to periplasm | L-leucine [extracellular space] <=> L-leucine [periplasm] | several | - | - | -
LEUt2rpp: L-leucine reversible transport via proton symport, periplasmatic | H+ [periplasm] + L-leucine [periplasm] <=> H+ [cytosol] + L-leucine [cytosol] | several | - | - | -
LYS_Ltex: L-lysine diffusion extracellular to periplasm | L-lysine [extracellular space] <=> L-lysine [periplasm] | several | - | - | -
LYSt3rpp: L-lysine transport out via proton antiport reversible, periplasmatic | H+ [periplasm] + L-lysine [cytosol] <=> H+ [cytosol] + L-lysine [periplasm] | several | - | - | -
M01989tex: Glycodeoxycholic Acid diffusion extracellular to periplasm | Glycodeoxycholic Acid [extracellular space] <=> Glycodeoxycholic Acid [periplasm] | several | - | - | -
MALTTRtex: maltotriose diffusion extracellular to periplasm | maltotriose [extracellular space] <=> maltotriose [periplasm] | several | - | - | -
MALTTRabcpp: Maltotriose transport via ABC system, periplasmatic | ATP [cytosol] + H2O [cytosol] + maltotriose [periplasm] => ADP [cytosol] + H+ [cytosol] + maltotriose [cytosol] + phosphate [cytosol] | several | 3.6.3 | - | -
MALTtex: Maltose diffusion extracellular to periplasm | Maltose [extracellular space] <=> Maltose [periplasm] | several | - | - | -
MALTabcpp: maltose transport via ABC system, periplasmatic | ATP [cytosol] + H2O [cytosol] + Maltose [periplasm] => ADP [cytosol] + H+ [cytosol] + Maltose [cytosol] + phosphate [cytosol] | several | 3.6.3.19 | - | -
MANtex: D-Mannose diffusion extracellular to periplasm | D-Mannose [extracellular space] <=> D-Mannose [periplasm] | several | - | - | -
MANabcpp: mannose transport via ABC transporter, periplasmatic | ATP [cytosol] + H2O [cytosol] + D-Mannose [periplasm] => ADP [cytosol] + H+ [cytosol] + D-Mannose [cytosol] + phosphate [cytosol] | several | - | - | -
MEOHtex: methanol diffusion extracellular to periplasm | methanol [extracellular space] <=> methanol [periplasm] | several | - | - | -
MEOHt2pp: Methanol Diffusion, periplasmatic | methanol [periplasm] <=> methanol [cytosol] | several | - | - | -
METSOX_R_Ltex: L-methionine-R-sulfoxide diffusion extracellular to periplasm | L-methionine-R-sulfoxide [extracellular space] <=> L-methionine-R-sulfoxide [periplasm] | several | - | - | -
METSOX2abcpp: L-methionine R-oxide transport via ABC system, periplasmatic | ATP [cytosol] + H2O [cytosol] + L-methionine-R-sulfoxide [periplasm] => ADP [cytosol] + H+ [cytosol] + L-methionine-R-sulfoxide [cytosol] + phosphate [cytosol] | several | - | - | -
METSOX_S_Ltex: L-Methionine Sulfoxide diffusion extracellular to periplasm | L-Methionine Sulfoxide [extracellular space] <=> L-Methionine Sulfoxide [periplasm] | several | - | - | -
METSOX1abcpp: L-methionine S-oxide transport via ABC system, periplasmatic | ATP [cytosol] + H2O [cytosol] + L-Methionine Sulfoxide [periplasm] => ADP [cytosol] + H+ [cytosol] + L-Methionine Sulfoxide [cytosol] + phosphate [cytosol] | several | - | - | -
MET_Dtex: D-Methionine diffusion extracellular to periplasm | D-Methionine [extracellular space] <=> D-Methionine [periplasm] | several | - | - | -
METDabcpp: D-methionine transport via ABC system, periplasmatic | ATP [cytosol] + H2O [cytosol] + D-Methionine [periplasm] => ADP [cytosol] + H+ [cytosol] + D-Methionine [cytosol] + phosphate [cytosol] | several | - | - | -
MET_Ltex: L-methionine diffusion extracellular to periplasm | L-methionine [extracellular space] <=> L-methionine [periplasm] | several | - | - | -
METabcpp: L-methionine transport via ABC system, periplasmatic | ATP [cytosol] + H2O [cytosol] + L-methionine [periplasm] => ADP [cytosol] + H+ [cytosol] + L-methionine [cytosol] + phosphate [cytosol] | several | - | - | -
METt2rpp: L-methionine reversible transport via proton symport, periplasmatic | H+ [periplasm] + L-methionine [periplasm] <=> H+ [cytosol] + L-methionine [cytosol] | several | - | - | -
MG2tex: magnesium diffusion extracellular to periplasm | magnesium [extracellular space] <=> magnesium [periplasm] | several | - | - | -
MG2abcpp: magnesium transport via ABC system, periplasmatic | ATP [cytosol] + H2O [cytosol] + magnesium [periplasm] => ADP [cytosol] + H+ [cytosol] + magnesium [cytosol] + phosphate [cytosol] | several | - | - | -
MGt5pp: magnesium transport in/out via permease (no H+), periplasmatic | magnesium [cytosol] <=> magnesium [periplasm] | several | - | - | -
MK8tpp: Menaquinone Secretion/ Uptake (Menaquinone 8), periplasmatic | Menaquinone 8 [cytosol] <=> Menaquinone 8 [periplasm] | several | - | - | -
MQN8tex: Menaquinone 8 diffusion extracellular to periplasm | Menaquinone 8 [extracellular space] <=> Menaquinone 8 [periplasm] | several | - | - | -
MN2tex: Mn2+ diffusion extracellular to periplasm | Mn2+ [extracellular space] <=> Mn2+ [periplasm] | several | - | - | -
MNt2pp: manganese transport in via proton symport, periplasmatic | H+ [periplasm] + Mn2+ [periplasm] => H+ [cytosol] + Mn2+ [cytosol] | several | - | - | -
NA1tex: Sodium diffusion extracellular to periplasm | Sodium [extracellular space] <=> Sodium [periplasm] | several | - | - | -
NAt3_1pp: Sodium Proton Antiporter (H:Na Is 1:1), periplasmatic | H+ [periplasm] + Sodium [cytosol] <=> H+ [cytosol] + Sodium [periplasm] | several | - | - | -
NCHLPHNCLtex: Nitrosochloramphenicol diffusion extracellular to periplasm | Nitrosochloramphenicol [extracellular space] <=> Nitrosochloramphenicol [periplasm] | several | - | - | -
tNCAPpp: Nitrosochloramphenicol transport, reversible, hypothetical reaction, periplasmatic | Nitrosochloramphenicol [periplasm] <=> Nitrosochloramphenicol [cytosol] | several | - | - | -
NH4tbpp: Transport of Ammonium ion, periplasmatic | Ammonium [periplasm] <=> Ammonium [cytosol] | several | - | - | -
NH4tex: Ammonium diffusion extracellular to periplasm | Ammonium [extracellular space] <=> Ammonium [periplasm] | several | - | - | -
NZPtex: Nitrazepam, Benzalin, Neozepam diffusion extracellular to periplasm | Nitrazepam, Benzalin, Neozepam [extracellular space] <=> Nitrazepam, Benzalin, Neozepam [periplasm] | several | - | - | -
tNZPpp: Nitrazepam transport, reversible, hypothetical reaction, periplasmatic | Nitrazepam, Benzalin, Neozepam [periplasm] <=> Nitrazepam, Benzalin, Neozepam [cytosol] | several | - | - | -
O2t5ipp: O2 transport in via diffusion, periplasmatic | O2 [periplasm] => O2 [cytosol] | several | - | - | -
O2tex: O2 diffusion extracellular to periplasm | O2 [extracellular space] <=> O2 [periplasm] | several | - | - | -
PACtex: phenylacetate diffusion extracellular to periplasm | phenylacetate [extracellular space] <=> phenylacetate [periplasm] | several | - | - | -
PACt2rpp: phenylacetate transport in via proton symporter, periplasmatic | H+ [periplasm] + phenylacetate [periplasm] <=> H+ [cytosol] + phenylacetate [cytosol] | several | - | - | -
PBtex: Lead diffusion extracellular to periplasm | Lead [extracellular space] <=> Lead [periplasm] | several | - | - | -
PBtpp: Lead (Pb+2) ABC transporter, periplasmatic | ATP [cytosol] + H2O [cytosol] + Lead [cytosol] => ADP [cytosol] + H+ [cytosol] + Lead [periplasm] + phosphate [cytosol] | several | - | - | -
PCRESOLtex: p-Cresol diffusion extracellular to periplasm | p-Cresol [extracellular space] <=> p-Cresol [periplasm] | several | - | - | -
PCRESOLt2rpp: p-cresol transport via proton symport, periplasmatic | H+ [periplasm] + p-Cresol [periplasm] <=> H+ [cytosol] + p-Cresol [cytosol] | several | - | - | -
PECTtex: pectins diffusion extracellular to periplasm | pectins [extracellular space] <=> pectins [periplasm] | several | - | - | -
PHEMEtex: Protoheme diffusion extracellular to periplasm | Protoheme [extracellular space] <=> Protoheme [periplasm] | several | - | - | -
HEMEtipp: Heme transport via ABC system, periplasmatic | ATP [cytosol] + H2O [cytosol] + Protoheme [periplasm] => ADP [cytosol] + H+ [cytosol] + Protoheme [cytosol] + phosphate [cytosol] | several | - | - | -
PHE_Ltex: L-phenylalanine diffusion extracellular to periplasm | L-phenylalanine [extracellular space] <=> L-phenylalanine [periplasm] | several | - | - | -
PHEt2rpp: L-phenylalanine reversible transport via proton symport, periplasmatic | H+ [periplasm] + L-phenylalanine [periplasm] <=> H+ [cytosol] + L-phenylalanine [cytosol] | several | - | - | -
PIMEtex: Pimelate diffusion extracellular to periplasm | Pimelate [extracellular space] <=> Pimelate [periplasm] | several | - | - | -
PIMEtrpp: pimelate transport via diffusion, reversible, periplasmatic | Pimelate [periplasm] <=> Pimelate [cytosol] | several | - | - | -
PIt6bipp: PIt6b irreversible, periplasmatic | H+ [periplasm] + phosphate [periplasm] => H+ [cytosol] + phosphate [cytosol] | several | - | - | -
PIt7irpp: PIt7ir, periplasmatic | 3 Sodium [periplasm] + phosphate [periplasm] => 3 Sodium [cytosol] + phosphate [cytosol] | several | - | - | -
PItex: hydrogenphosphate diffusion extracellular to periplasm | phosphate [extracellular space] <=> phosphate [periplasm] | several | - | - | -
PPAt2rpp: Propionate transport via proton symport reversible, periplasmatic | H+ [cytosol] + Propionate [cytosol] <=> H+ [periplasm] + Propionate [periplasm] | several | - | - | -
PPAtex: propionate diffusion extracellular to periplasm | Propionate [extracellular space] <=> Propionate [periplasm] | several | - | - | -
PPIt2epp: Diphosphate export via proton symport, periplasmatic | H+ [cytosol] + Diphosphate [cytosol] => H+ [periplasm] + Diphosphate [periplasm] | several | - | - | -
PPItex: Diphosphate diffusion extracellular to periplasm | Diphosphate [extracellular space] <=> Diphosphate [periplasm] | several | - | - | -
PTRCtex: Putrescine diffusion extracellular to periplasm | Putrescine [extracellular space] <=> Putrescine [periplasm] | several | - | - | -
PTRCabcpp: Putrescine-ABC transport, periplasmatic | ATP [cytosol] + H2O [cytosol] + Putrescine [periplasm] => ADP [cytosol] + H+ [cytosol] + phosphate [cytosol] + Putrescine [cytosol] | several | 3.6.3.31 | - | -
R406tex: R406 diffusion extracellular to periplasm | R406 [extracellular space] <=> R406 [periplasm] | several | - | - | -
R788tex: R788 (Fostamatinib) diffusion extracellular to periplasm | R788 (Fostamatinib) [extracellular space] <=> R788 (Fostamatinib) [periplasm] | several | - | - | -
RMNtex: L-Rhamnose diffusion extracellular to periplasm | L-Rhamnose [extracellular space] <=> L-Rhamnose [periplasm] | several | - | - | -
RMNt2pp: L-rhamnose transport via proton symport, periplasmatic | H+ [periplasm] + L-Rhamnose [periplasm] <=> H+ [cytosol] + L-Rhamnose [cytosol] | several | - | - | -
SER_Ltex: L-serine diffusion extracellular to periplasm | L-serine [extracellular space] <=> L-serine [periplasm] | several | - | - | -
SERt2rpp: L-serine reversible transport via proton symport, periplasmatic | H+ [periplasm] + L-serine [periplasm] <=> H+ [cytosol] + L-serine [cytosol] | several | - | - | -
SHEMEtex: Siroheme diffusion extracellular to periplasm | Siroheme [extracellular space] <=> Siroheme [periplasm] | several | - | - | -
SHEMEabcpp: Siroheme transport via ABC system, periplasmatic | ATP [cytosol] + H2O [cytosol] + Siroheme [periplasm] => ADP [cytosol] + H+ [cytosol] + phosphate [cytosol] + Siroheme [cytosol] | several | - | - | -
SO4tex: sulfate diffusion extracellular to periplasm | sulfate [extracellular space] <=> sulfate [periplasm] | several | - | - | -
SO4t2pp: sulfate transport in via proton symport, periplasmatic | H+ [periplasm] + sulfate [periplasm] <=> H+ [cytosol] + sulfate [cytosol] | several | - | - | -
SPMDtex: Spermidine diffusion extracellular to periplasm | Spermidine [extracellular space] <=> Spermidine [periplasm] | several | - | - | -
SPMDabcpp: spermidine transport via ABC system, periplasmatic | ATP [cytosol] + H2O [cytosol] + Spermidine [periplasm] => ADP [cytosol] + H+ [cytosol] + phosphate [cytosol] + Spermidine [cytosol] | several | 3.6.3.31 | - | -
SRVtex: Sorivudine diffusion extracellular to periplasm | Sorivudine [extracellular space] <=> Sorivudine [periplasm] | several | - | - | -
SRVt2pp: Sorivudine transport in via proton symport, periplasmatic | H+ [periplasm] + Sorivudine [periplasm] => H+ [cytosol] + Sorivudine [cytosol] | several | - | - | -
STRCH1tex: starch, structure 1 (1,6-{7[1,4-Glc], 4[1,4-Glc]}) diffusion extracellular to periplasm | starch, structure 1 (1,6-{7[1,4-Glc], 4[1,4-Glc]}) [extracellular space] <=> starch, structure 1 (1,6-{7[1,4-Glc], 4[1,4-Glc]}) [periplasm] | several | - | - | -
STRCH2tex: starch, structure 2 (1,6-{2[1,4-Glc], [1,4-Glc]}) diffusion extracellular to periplasm | starch, structure 2 (1,6-{2[1,4-Glc], [1,4-Glc]}) [extracellular space] <=> starch, structure 2 (1,6-{2[1,4-Glc], [1,4-Glc]}) [periplasm] | several | - | - | -
SUCCtex: Succinate diffusion extracellular to periplasm | Succinate [extracellular space] <=> Succinate [periplasm] | several | - | - | -
SUCCt2rpp: succinate transport via proton symport, periplasmatic | H+ [periplasm] + Succinate [periplasm] <=> H+ [cytosol] + Succinate [cytosol] | several | - | - | -
SUCRtex: Sucrose diffusion extracellular to periplasm | Sucrose [extracellular space] <=> Sucrose [periplasm] | several | - | - | -
SUCRt2pp: sucrose transport in via proton symport, periplasmatic | H+ [periplasm] + Sucrose [periplasm] => H+ [cytosol] + Sucrose [cytosol] | several | - | - | -
TAURtex: Taurine diffusion extracellular to periplasm | Taurine [extracellular space] <=> Taurine [periplasm] | several | - | - | -
TCHOLAtex: Taurocholate diffusion extracellular to periplasm | taurocholate [extracellular space] <=> taurocholate [periplasm] | several | - | - | -
TDECHOLAtex: Taurodeoxycholic acid diffusion extracellular to periplasm | Taurodeoxycholic acid [extracellular space] <=> Taurodeoxycholic acid [periplasm] | several | - | - | -
THYMDtex: Thymidine diffusion extracellular to periplasm | Thymidine [extracellular space] <=> Thymidine [periplasm] | several | - | - | -
THMDt2rpp: Thymidine Transport in via Proton Symport Reversible, periplasmatic | H+ [periplasm] + Thymidine [periplasm] <=> H+ [cytosol] + Thymidine [cytosol] | several | - | - | -
TRP_Ltex: L-tryptophan diffusion extracellular to periplasm | L-tryptophan [extracellular space] <=> L-tryptophan [periplasm] | several | - | - | -
TRPt2rpp: L-tryptophan reversible transport via proton symport, periplasmatic | H+ [periplasm] + L-tryptophan [periplasm] <=> H+ [cytosol] + L-tryptophan [cytosol] | several | - | - | -
TSULtex: thiosulfate(2-) diffusion extracellular to periplasm | thiosulfate(2-) [extracellular space] <=> thiosulfate(2-) [periplasm] | several | - | - | -
TSULabcpp: thiosulfate transport via ABC system, periplasmatic | ATP [cytosol] + H2O [cytosol] + thiosulfate(2-) [periplasm] => ADP [cytosol] + H+ [cytosol] + phosphate [cytosol] + thiosulfate(2-) [cytosol] | several | 3.6.3.25 | - | -
TYR_GGNtex: Tyr-194 of apo-glycogenin protein (primer for glycogen synthesis) diffusion extracellular to periplasm | Tyr-194 of apo-glycogenin protein (primer for glycogen synthesis) [extracellular space] <=> Tyr-194 of apo-glycogenin protein (primer for glycogen synthesis) [periplasm] | several | - | - | -
UREAtex: Urea diffusion extracellular to periplasm | Urea [extracellular space] <=> Urea [periplasm] | several | - | - | -
UREAtpp: Urea Transport via Facilitate Diffusion, periplasmatic | Urea [periplasm] <=> Urea [cytosol] | several | - | - | -
URItex: Uridine diffusion extracellular to periplasm | Uridine [extracellular space] <=> Uridine [periplasm] | several | - | - | -
URIt2rpp: Uridine Transport in via Proton Symport Reversible, periplasmatic | H+ [periplasm] + Uridine [periplasm] <=> H+ [cytosol] + Uridine [cytosol] | several | - | - | -
VAL_Ltex: L-valine diffusion extracellular to periplasm | L-valine [extracellular space] <=> L-valine [periplasm] | several | - | - | -
VALt2rpp: L-valine reversible transport via proton symport, periplasmatic | H+ [periplasm] + L-valine [periplasm] <=> H+ [cytosol] + L-valine [cytosol] | several | - | - | -
XANtex: Xanthine diffusion extracellular to periplasm | Xanthine [extracellular space] <=> Xanthine [periplasm] | several | - | - | -
XANt2pp: xanthine transport in via proton symport, periplasmatic | H+ [periplasm] + Xanthine [periplasm] => H+ [cytosol] + Xanthine [cytosol] | several | - | - | -
XYL_Dtex: aldehydo-D-xylose diffusion extracellular to periplasm | aldehydo-D-xylose [extracellular space] <=> aldehydo-D-xylose [periplasm] | several | - | - | -
XYLabcpp: D-xylose transport via ABC system, periplasmatic | ATP [cytosol] + H2O [cytosol] + aldehydo-D-xylose [periplasm] => ADP [cytosol] + H+ [cytosol] + phosphate [cytosol] + aldehydo-D-xylose [cytosol] | several | - | - | -
XYLtpp: D-Xylose Reversible Transport, periplasmatic | aldehydo-D-xylose [periplasm] <=> aldehydo-D-xylose [cytosol] | several | - | - | -
ZN2tex: Zinc diffusion extracellular to periplasm | Zinc [extracellular space] <=> Zinc [periplasm] | several | - | - | -
ZNabcpp: zinc transport via ABC system, periplasmatic | ATP [cytosol] + H2O [cytosol] + Zinc [periplasm] => ADP [cytosol] + H+ [cytosol] + phosphate [cytosol] + Zinc [cytosol] | several | 3.6.3.5 | - | -